Transport [c, e] in Saccharomyces cerevisiae S288C
Subsystem of Model Exported from COBRA Toolbox (hongzhonglu/yeast_GEM_multi_omics_analysis), a genome-scale metabolic model of Saccharomyces cerevisiae S288C. It holds 200 reactions and 90 genes.

1. ATPase, cytosolic
   ATP + H2O → ADP + H+ + phosphate  (cytoplasm)
   Genes: (PMP1 [YCR024C-A] and PMP2 [YEL017C-A] and PMA1 [YGL008C]) or (PMP1 [YCR024C-A] and PMP2 [YEL017C-A] and PMA2 [YPL036W]) or YND1 [YER005W]

2. (R,R)-butanediol transport
   (R,R)-2,3-butanediol (s_0035) ⇌ (R,R)-2,3-butanediol (s_0036)  (cytoplasm)

3. 2-methylbutyl transport
   2-methylbutyl acetate (s_0172) → 2-methylbutyl acetate (s_0173)  (cytoplasm)

4. 4-aminobutyrate transport
   gamma-aminobutyrate (s_0736) + H+ (s_0796) → gamma-aminobutyrate (s_0734) + H+ (s_0794)  (cytoplasm)
   Genes: UGA4 [YDL210W] or PUT4 [YOR348C]

5. 5-aminolevulinate transport
   5-aminolevulinate (s_0316) + H+ (s_0796) → 5-aminolevulinate (s_0315) + H+ (s_0794)  (cytoplasm)
   Genes: UGA4 [YDL210W]

6. 5-formyltetrahydrofolic acid transport
   5-formyltetrahydrofolic acid (s_0320) ⇌ 5-formyltetrahydrofolic acid (s_0319)  (cytoplasm)

7. acetic ester transport
   ethyl acetate (s_0685) → ethyl acetate (s_0686)  (cytoplasm)

8. adenine transport
   adenine (s_0384) + H+ (s_0796) → adenine (s_0383) + H+ (s_0794)  (cytoplasm)
   Genes: FCY2 [YER056C] or FCY21 [YER060W] or FCY22 [YER060W-A]

9. adenosine transport
   adenosine (s_0387) + H+ (s_0796) → adenosine (s_0386) + H+ (s_0794)  (cytoplasm)
   Genes: FUN26 [YAL022C]

10. ammonia transport
   ammonium (s_0420) ⇌ ammonium (s_0419)  (cytoplasm)
   Genes: ATO3 [YDR384C] or MEP1 [YGR121C] or MEP2 [YNL142W] or MEP3 [YPR138C]

11. biotin uptake
   biotin (s_0452) + H+ (s_0796) → biotin (s_0451) + H+ (s_0794)  (cytoplasm)
   Genes: VHT1 [YGR065C]

12. choline transport
   choline (s_0513) + H+ (s_0796) → choline (s_0512) + H+ (s_0794)  (cytoplasm)
   Genes: HNM1 [YGL077C]

13. cytidine transport
   cytidine (s_0544) + H+ (s_0796) → cytidine (s_0543) + H+ (s_0794)  (cytoplasm)
   Genes: FUN26 [YAL022C]

14. cytosine transport
   cytosine (s_0546) + H+ (s_0796) → cytosine (s_0545) + H+ (s_0794)  (cytoplasm)
   Genes: FCY2 [YER056C] or FCY21 [YER060W] or FCY22 [YER060W-A] or TPN1 [YGL186C]

15. D-fructose transport
   D-fructose (s_0554) → D-fructose (s_0553)  (cytoplasm)
   Genes: HXT15 [YDL245C] or HXT7 [YDR342C] or HXT6 [YDR343C] or HXT3 [YDR345C] or HXT13 [YEL069C] or HXT10 [YFL011W] or HXT4 [YHR092C] or HXT1 [YHR094C] or HXT5 [YHR096C] or HXT8 [YJL214W] or HXT9 [YJL219W] or HXT16 [YJR158W] or HXT2 [YMR011W] or HXT17 [YNR072W] or HXT11 [YOL156W]
   Note: equation curated (Issue #332)

16. D-galactose transport
   D-galactose (s_0559) + H+ (s_0796) → D-galactose (s_0558) + H+ (s_0794)  (cytoplasm)
   Genes: HXT10 [YFL011W] or HXT9 [YJL219W] or GAL2 [YLR081W] or HXT14 [YNL318C] or HXT11 [YOL156W]

17. D-mannose transport
   D-mannose (s_0572) + H+ (s_0796) → D-mannose (s_0571) + H+ (s_0794)  (cytoplasm)
   Genes: HXT15 [YDL245C] or HXT7 [YDR342C] or HXT1 [YHR094C] or HXT6 [YDR343C] or HXT3 [YDR345C] or HXT13 [YEL069C] or HXT10 [YFL011W] or HXT5 [YHR096C] or HXT8 [YJL214W] or HXT9 [YJL219W] or HXT16 [YJR158W] or HXT17 [YNR072W] or HXT11 [YOL156W]

18. ethanolamine transport
   ethanolamine (s_0684) ⇌ ethanolamine (s_0683)  (cytoplasm)
   Genes: HNM1 [YGL077C]

19. folic acid transport
   folate (s_0720) ⇌ folate (s_0719)  (cytoplasm)

20. glucose transport
   D-glucose (s_0565) → D-glucose (s_0563)  (cytoplasm)
   Genes: HXT15 [YDL245C] or MPH2 [YDL247W] or HXT7 [YDR342C] or HXT6 [YDR343C] or HXT3 [YDR345C] or STL1 [YDR536W] or HXT13 [YEL069C] or HXT10 [YFL011W] or HXT4 [YHR092C] or HXT1 [YHR094C] or HXT5 [YHR096C] or HXT8 [YJL214W] or HXT9 [YJL219W] or HXT16 [YJR158W] or MPH3 [YJR160C] or GAL2 [YLR081W] or HXT2 [YMR011W] or HXT17 [YNR072W] or HXT11 [YOL156W] or CIN10 [YDR387C]

21. glutathione transport
   glutathione (s_0751) → glutathione (s_0750)  (cytoplasm)
   Genes: OPT1 [YJL212C]

22. glycerol transport
   glycerol (s_0766) + H+ (s_0796) → glycerol (s_0765) + H+ (s_0794)  (cytoplasm)
   Genes: STL1 [YDR536W] or GUP1 [YGL084C] or GUP2 [YPL189W]

23. glycine transport
   H+ (s_0796) + L-glycine (s_1004) ⇌ H+ (s_0794) + L-glycine (s_1003)  (cytoplasm)
   Genes: AGP1 [YCL025C] or GAP1 [YKR039W] or TAT2 [YOL020W] or PUT4 [YOR348C] or DIP5 [YPL265W]

24. guanine transport
   guanine (s_0788) + H+ (s_0796) ⇌ guanine (s_0787) + H+ (s_0794)  (cytoplasm)
   Genes: FCY2 [YER056C] or FCY21 [YER060W] or FCY22 [YER060W-A]

25. inositol transport
   H+ (s_0796) + myo-inositol (s_1154) → H+ (s_0794) + myo-inositol (s_1153)  (cytoplasm)
   Genes: ITR1 [YDR497C] or ITR2 [YOL103W]

26. iron (II) transport
   iron(2+) (s_0925) → iron(2+) (s_0924)  (cytoplasm)
   Genes: FET4 [YMR319C] or FET3 [YMR058W]

27. isoamyl acetate transport
   isoamyl acetate (s_0927) → isoamyl acetate (s_0928)  (cytoplasm)

28. isobutyl acetate transport
   isobutyl acetate (s_0935) → isobutyl acetate (s_0936)  (cytoplasm)

29. L-alanine transport
   H+ (s_0796) + L-alanine (s_0956) ⇌ H+ (s_0794) + L-alanine (s_0955)  (cytoplasm)
   Genes: AGP1 [YCL025C] or GAP1 [YKR039W] or PUT4 [YOR348C] or DIP5 [YPL265W]

30. L-arganine transport
   H+ (s_0796) + L-arginine (s_0966) ⇌ H+ (s_0794) + L-arginine (s_0965)  (cytoplasm)
   Genes: CAN1 [YEL063C] or GAP1 [YKR039W] or ALP1 [YNL270C]

31. L-asparagine transport
   H+ (s_0796) + L-asparagine (s_0970) ⇌ H+ (s_0794) + L-asparagine (s_0969)  (cytoplasm)
   Genes: AGP1 [YCL025C] or GNP1 [YDR508C] or GAP1 [YKR039W] or DIP5 [YPL265W]

32. L-aspartate transport
   H+ (s_0796) + L-aspartate (s_0974) ⇌ H+ (s_0794) + L-aspartate (s_0973)  (cytoplasm)
   Genes: AGP3 [YFL055W] or GAP1 [YKR039W] or DIP5 [YPL265W]

33. L-cystine transport
   H+ (s_0796) + L-cysteine (s_0982) ⇌ H+ (s_0794) + L-cysteine (s_0981)  (cytoplasm)
   Genes: BAP2 [YBR068C] or TAT1 [YBR069C] or AGP1 [YCL025C] or BAP3 [YDR046C] or GNP1 [YDR508C] or GAP1 [YKR039W] or TAT2 [YOL020W]

34. L-glutamate transport
   H+ (s_0796) + L-glutamate (s_0992) ⇌ H+ (s_0794) + L-glutamate (s_0991)  (cytoplasm)
   Genes: AGP1 [YCL025C] or AGP3 [YFL055W] or GAP1 [YKR039W] or DIP5 [YPL265W]

35. L-glutamine transport
   H+ (s_0796) + L-glutamine (s_1000) ⇌ H+ (s_0794) + L-glutamine (s_0999)  (cytoplasm)
   Genes: AGP1 [YCL025C] or GNP1 [YDR508C] or GAP1 [YKR039W] or DIP5 [YPL265W]

36. L-histidine transport
   H+ (s_0796) + L-histidine (s_1007) ⇌ H+ (s_0794) + L-histidine (s_1006)  (cytoplasm)
   Genes: TAT1 [YBR069C] or HIP1 [YGR191W] or GAP1 [YKR039W]

37. L-isoleucine transport
   H+ (s_0796) + L-isoleucine (s_1017) ⇌ H+ (s_0794) + L-isoleucine (s_1016)  (cytoplasm)
   Genes: BAP2 [YBR068C] or TAT1 [YBR069C] or AGP1 [YCL025C] or BAP3 [YDR046C] or GAP1 [YKR039W]

38. L-leucine transport
   H+ (s_0796) + L-leucine (s_1022) ⇌ H+ (s_0794) + L-leucine (s_1021)  (cytoplasm)
   Genes: BAP2 [YBR068C] or TAT1 [YBR069C] or AGP1 [YCL025C] or BAP3 [YDR046C] or GNP1 [YDR508C] or GAP1 [YKR039W]

39. L-methionine transport
   H+ (s_0796) + L-methionine (s_1030) ⇌ H+ (s_0794) + L-methionine (s_1029)  (cytoplasm)
   Genes: BAP2 [YBR068C] or AGP1 [YCL025C] or BAP3 [YDR046C] or GNP1 [YDR508C] or MUP1 [YGR055W] or MUP3 [YHL036W] or GAP1 [YKR039W]

40. L-phenylalanine transport
   H+ (s_0796) + L-phenylalanine (s_1033) ⇌ H+ (s_0794) + L-phenylalanine (s_1032)  (cytoplasm)
   Genes: BAP2 [YBR068C] or AGP1 [YCL025C] or BAP3 [YDR046C] or GAP1 [YKR039W] or TAT2 [YOL020W]

41. L-serine transport
   H+ (s_0796) + L-serine (s_1041) ⇌ H+ (s_0794) + L-serine (s_1039)  (cytoplasm)
   Genes: AGP1 [YCL025C] or GNP1 [YDR508C] or AGP3 [YFL055W] or GAP1 [YKR039W] or DIP5 [YPL265W] or TMS1 [YDR105C]

42. L-tryptophan transport
   H+ (s_0796) + L-tryptophan (s_1049) ⇌ H+ (s_0794) + L-tryptophan (s_1048)  (cytoplasm)
   Genes: BAP2 [YBR068C] or TAT1 [YBR069C] or BAP3 [YDR046C] or GAP1 [YKR039W] or TAT2 [YOL020W]

43. L-tyrosine transport
   H+ (s_0796) + L-tyrosine (s_1052) ⇌ H+ (s_0794) + L-tyrosine (s_1051)  (cytoplasm)
   Genes: BAP2 [YBR068C] or TAT1 [YBR069C] or AGP1 [YCL025C] or BAP3 [YDR046C] or GAP1 [YKR039W] or TAT2 [YOL020W]

44. L-valine transport
   H+ (s_0796) + L-valine (s_1057) ⇌ H+ (s_0794) + L-valine (s_1056)  (cytoplasm)
   Genes: BAP2 [YBR068C] or TAT1 [YBR069C] or AGP1 [YCL025C] or BAP3 [YDR046C] or GAP1 [YKR039W]

45. phenethyl acetate transport
   phenethyl acetate (s_1316) → phenethyl acetate (s_1317)  (cytoplasm)

46. phosphate transport
   H+ (s_0796) + phosphate (s_1324) ⇌ H+ (s_0794) + phosphate (s_1322)  (cytoplasm)
   Genes: PHO89 [YBR296C] or PHO87 [YCR037C] or PHO90 [YJL198W] or PHO84 [YML123C] or PHO91 [YNR013C]

47. potassium transport
   H+ (s_0796) + potassium (s_1374) ⇌ H+ (s_0794) + potassium (s_1373)  (cytoplasm)
   Genes: NHX1 [YDR456W] or TRK1 [YJL129C]

48. putrescine excretion
   putrescine (s_1389) → putrescine (s_1390)  (cytoplasm)
   Genes: TPO5 [YKL174C] Closed in the default model.

49. pyridoxine symport
   H+ (s_0796) + pyridoxine (s_1397) ⇌ H+ (s_0794) + pyridoxine (s_1396)  (cytoplasm)
   Genes: TPN1 [YGL186C]

50. sodium proton antiporter
   H+ (s_0796) + sodium (s_1437) ⇌ H+ (s_0794) + sodium (s_1438)  (cytoplasm)
   Genes: NHX1 [YDR456W] or NHA1 [YLR138W]

51. spermine transport
   H+ (s_0794) + spermine (s_1443) ⇌ H+ (s_0796) + spermine (s_1442)  (cytoplasm)
   Genes: TPO2 [YGR138C] or TPO1 [YLL028W] or TPO4 [YOR273C] or TPO3 [YPR156C]

52. sulfate uniport
   sulphate (s_1468) → sulphate (s_1467)  (cytoplasm)
   Genes: SUL1 [YBR294W] or SUL2 [YLR092W]

53. taurine transport
   taurine (s_1471) ⇌ taurine (s_1472)  (cytoplasm)

54. uridine transport
   H+ (s_0796) + uridine (s_1557) → H+ (s_0794) + uridine (s_1556)  (cytoplasm)
   Genes: FUI1 [YBL042C]

55. water diffusion
   H2O (s_0805) ⇌ H2O (s_0803)  (cytoplasm)
   Genes: AQY2 [YLL052C] or AQY1 [YPR192W]

56. 2-isopropylmalate transport
   2-isopropylmalate (s_0162) ⇌ 2-isopropylmalate (s_0163)  (cytoplasm)

57. 2-methyl-1-butanol transport
   2-methylbutanol (s_0169) ⇌ 2-methylbutanol (s_0170)  (cytoplasm)

58. 2-methylbutanal transport
   2-methylbutanal (s_0166) ⇌ 2-methylbutanal (s_0167)  (cytoplasm)

59. 2-methylpropanal transport
   isobutyraldehyde (s_0937) ⇌ isobutyraldehyde (s_0938)  (cytoplasm)

60. 2-phenylethanol transport
   2-phenylethanol (s_0186) ⇌ 2-phenylethanol (s_0185)  (cytoplasm)

61. 3-methyl-oxopentanoate trasport
   (S)-3-methyl-2-oxopentanoate (s_0058) ⇌ (S)-3-methyl-2-oxopentanoate (s_0056)  (cytoplasm)

62. 3-methylbutanal transport
   3-methylbutanal (s_0234) ⇌ 3-methylbutanal (s_0235)  (cytoplasm)
   Note: MetaNetX ID curated (PR #220)

63. 4-aminobenzoate transport
   4-aminobenzoate (s_0271) ⇌ 4-aminobenzoate (s_0272)  (cytoplasm)

64. 7,8-diaminononanoate transport
   7,8-diaminononanoate (s_0342) ⇌ 7,8-diaminononanoate (s_0341)  (cytoplasm)

65. acetaldehyde transport
   acetaldehyde (s_0360) ⇌ acetaldehyde (s_0359)  (cytoplasm)

66. citrate transport
   citrate (s_0523) ⇌ citrate (s_0522)  (cytoplasm)

67. CO2 transport
   carbon dioxide (s_0456) ⇌ carbon dioxide (s_0458)  (cytoplasm)

68. D-glucosamine 6-phosphate uniport
   alpha-D-glucosamine 6-phosphate (s_0413) ⇌ alpha-D-glucosamine 6-phosphate (s_0412)  (cytoplasm)

69. deoxyadenosine transport
   2'-deoxyadenosine (s_0133) → 2'-deoxyadenosine (s_0132)  (cytoplasm)

70. deoxycytidine transport
   deoxycytidine (s_0611) → deoxycytidine (s_0610)  (cytoplasm)

71. deoxyguanosine transport
   2'-deoxyguanosine (s_0135) → 2'-deoxyguanosine (s_0134)  (cytoplasm)

72. deoxyinosine transport
   2'-deoxyinosine (s_0137) → 2'-deoxyinosine (s_0136)  (cytoplasm)

73. deoxyuridine transport
   2'-deoxyuridine (s_0139) → 2'-deoxyuridine (s_0138)  (cytoplasm)
   Genes: FUI1 [YBL042C]

74. dTTP uniport
   dTTP (s_0651) ⇌ dTTP (s_0650)  (cytoplasm)

75. ethanol transport
   ethanol (s_0680) ⇌ ethanol (s_0681)  (cytoplasm)

76. myristate (n-C14:0) transport
   myristate (s_1163) ⇌ myristate (s_1161)  (cytoplasm)

77. formate transport
   fumarate (s_0726) ⇌ fumarate (s_0725)  (cytoplasm)

78. glycoaldehyde transport
   glycolaldehyde (s_0776) ⇌ glycolaldehyde (s_0775)  (cytoplasm)

79. guanosine transport
   guanosine (s_0791) → guanosine (s_0790)  (cytoplasm)

80. H+ diffusion
   H+ (s_0796) → H+ (s_0794)  (cytoplasm)

81. hypoxanthine transport
   hypoxanthine (s_0844) ⇌ hypoxanthine (s_0843)  (cytoplasm)

82. indole-3-acetaldehyde transport
   indol-3-ylacetaldehyde (s_0850) ⇌ indol-3-ylacetaldehyde (s_0851)  (cytoplasm)

83. inosine transport
   inosine (s_0857) → inosine (s_0856)  (cytoplasm)

84. isoamyl alcohol transport
   isoamylol (s_0929) ⇌ isoamylol (s_0930)  (cytoplasm)

85. isobutyl alcohol transport
   isobutanol (s_0932) ⇌ isobutanol (s_0933)  (cytoplasm)

86. L-arabinitol transport
   L-arabinitol (s_0962) ⇌ L-arabinitol (s_0961)  (cytoplasm)

87. L-homoserine transport
   L-homoserine (s_1015) ⇌ L-homoserine (s_1014)  (cytoplasm)

88. L-malate transport
   (S)-malate (s_0067) ⇌ (S)-malate (s_0066)  (cytoplasm)

89. alpha-ketoglutarate/malate transporter
   (S)-malate (s_0067) + 2-oxoglutarate (s_0180) ⇌ (S)-malate (s_0066) + 2-oxoglutarate (s_0181)  (cytoplasm)

90. 2-oxoglutarate transport
   2-oxoglutarate (s_0181) ⇌ 2-oxoglutarate (s_0180)  (cytoplasm)

91. L-sorbose transport
   L-sorbose (s_1044) ⇌ L-sorbose (s_1043)  (cytoplasm)
   Genes: HXT15 [YDL245C] or HXT7 [YDR342C] or HXT6 [YDR343C] or HXT3 [YDR345C] or HXT13 [YEL069C] or HXT10 [YFL011W] or HXT4 [YHR092C] or HXT5 [YHR096C] or HXT8 [YJL214W] or HXT9 [YJL219W] or HXT16 [YJR158W] or HXT17 [YNR072W] or HXT11 [YOL156W]

92. NMN transport
   NMN (s_1225) → NMN (s_1224)  (cytoplasm)

93. O2 transport
   oxygen (s_1277) ⇌ oxygen (s_1275)  (cytoplasm)

94. oxaloacetate transport
   oxaloacetate (s_1271) ⇌ oxaloacetate (s_1272)  (cytoplasm)

95. oxidized glutathione uniport
   glutathione disulfide (s_0755) → glutathione disulfide (s_0754)  (cytoplasm)
   Genes: OPT1 [YJL212C]

96. PAP uniport
   adenosine 3',5'-bismonophosphate (s_0391) ⇌ adenosine 3',5'-bismonophosphate (s_0390)  (cytoplasm)

97. phenylacetaldehyde transport
   phenylacetaldehyde (s_1318) ⇌ phenylacetaldehyde (s_1319)  (cytoplasm)

98. riboflavin transport
   riboflavin (s_1406) → riboflavin (s_1405)  (cytoplasm)
   Genes: MCH5 [YOR306C]

99. succinate transport
   succinate (s_1459) ⇌ succinate (s_1458)  (cytoplasm)

100. thymidine transport
   thymidine (s_1494) ⇌ thymidine (s_1493)  (cytoplasm)

101. tryptophol transport
   tryptophol (s_1529) ⇌ tryptophol (s_1530)  (cytoplasm)

102. xanthine transport
   9H-xanthine (s_0358) ⇌ 9H-xanthine (s_0357)  (cytoplasm)

103. xanthosine transport
   xanthosine (s_1564) → xanthosine (s_1563)  (cytoplasm)

104. 14-demethyllanosterol transport
   14-demethyllanosterol (s_2766) ⇌ 14-demethyllanosterol (s_0122)  (cytoplasm)

105. ergosta-5,7,22,24(28)-tetraen-3beta-ol transport
   ergosta-5,7,22,24(28)-tetraen-3beta-ol (s_2768) ⇌ ergosta-5,7,22,24(28)-tetraen-3beta-ol (s_0662)  (cytoplasm)

106. octanoate (n-C8:0) transport
   octanoate (s_1250) ⇌ octanoate (s_1248)  (cytoplasm)

107. decanoate (n-C10:0) transport
   decanoate (s_0597) ⇌ decanoate (s_0595)  (cytoplasm)

108. Broad-range acid phosphatase DET1 (EC 3.1.3.-) (Decreased ergosterol transport protein 1)
   ATP + H2O + sterols ⇌ ADP + H+ + phosphate + sterols  (cytoplasm)
   Genes: DET1 [YDR051C] or YOL075C
   Note: added after new annotation (PR #142)

109. glycerol 2-phosphate(2-) transport
   glycerol 2-phosphate(2-) (s_4063) ⇌ glycerol 2-phosphate(2-) (s_4062)  (cytoplasm)

110. L-Threonine phosphate transport in via proton symport
   H+ (s_0796) + O-phospho-L-threonine (s_4065) ⇌ H+ (s_0794) + O-phospho-L-threonine (s_4064)  (cytoplasm)

111. Guanosine transport via proton symport
   H+ (s_0796) + guanosine 2'-monophosphate (s_4067) ⇌ H+ (s_0794) + guanosine 2'-monophosphate (s_4066)  (cytoplasm)
   Note: added after the Biolog update (PR #149); guanosine 2'-monophosphate_P Source

112. Guanosine transport via proton symport(for 3'-GMP)
   H+ (s_0796) + 3'-GMP (s_4069) ⇌ H+ (s_0794) + 3'-GMP (s_4068)  (cytoplasm)
   Note: added after the Biolog update (PR #149); 3'-GMP_P Source

113. 2-Phosphoglycolate transport in/out via proton symport
   H+ (s_0796) + 2-phosphoglycolate (s_4070) ⇌ H+ (s_0794) + 2-phosphoglycolate (s_4071)  (cytoplasm)

114. cysteamine S-phosphate transport via proton symport
   cysteamine S-phosphate (s_4075) ⇌ cysteamine S-phosphate (s_4072)  (cytoplasm)
   Note: added after the Biolog update (PR #149); cysteamine S-phosphate_P Source

115. 2-aminobutyrate transport
   H+ (s_0796) + 2-aminobutanoate (s_4080) ⇌ H+ (s_0794) + 2-aminobutanoate (s_4079)  (cytoplasm)
   Note: added after the Biolog update (PR #149); 2-aminobutanoate_N Source

116. Uridine 2'-phosphate transport in via proton symport
   H+ (s_0796) + uridine 2'-phosphate (s_4082) ⇌ H+ (s_0794) + uridine 2'-phosphate (s_4081)  (cytoplasm)

117. 3'-UMP transport in via proton symport
   H+ (s_0796) + 3'-UMP (s_4084) ⇌ H+ (s_0794) + 3'-UMP (s_4083)  (cytoplasm)

118. N-phosphocreatine transport
   H+ (s_0796) + N-phosphocreatine (s_4090) ⇌ H+ (s_0794) + N-phosphocreatine (s_4088)  (cytoplasm)
   Note: added after the Biolog update (PR #149); N-phosphocreatine_P Source

119. creatinine transport
   H+ (s_0796) + creatinine (s_4091) ⇌ H+ (s_0794) + creatinine (s_4089)  (cytoplasm)
   Note: added after the Biolog update (PR #149); N-phosphocreatine_P Source

120. L-arginine phosphate transport in/out via proton symport
   H+ (s_0796) + N(omega)-phospho-L-arginine (s_4093) ⇌ H+ (s_0794) + N(omega)-phospho-L-arginine (s_4092)  (cytoplasm)

121. Tripolyphosphate transport in via proton symport
   H+ (s_0796) + triphosphate (s_4099) ⇌ H+ (s_0794) + triphosphate (s_4098)  (cytoplasm)

122. Cytidine- 2'- Monophosphate transport in via proton symport
   H+ (s_0796) + cytidine 2'-phosphate (s_4101) ⇌ H+ (s_0794) + cytidine 2'-phosphate (s_4100)  (cytoplasm)

123. 2',3'-Cyclic UMP transport in via proton symport
   H+ (s_0796) + 2',3'-cyclic UMP (s_4103) ⇌ H+ (s_0794) + 2',3'-cyclic UMP (s_4102)  (cytoplasm)

124. 3-Sulfino-L-alanine transport via proton antiport
   H+ (s_0796) + 3-sulfino-L-alanine (s_4105) ⇌ H+ (s_0794) + 3-sulfino-L-alanine (s_4104)  (cytoplasm)

125. 3AMP transport via diffusion (extracellular to periplasm)
   3'-AMP (s_4107) ⇌ 3'-AMP (s_4106)  (cytoplasm)

126. Palatinose transport in via proton symport
   H+ (s_0796) + 6-O-alpha-D-glucopyranosyl-D-fructofuranose (s_4109) ⇌ H+ (s_0794) + 6-O-alpha-D-glucopyranosyl-D-fructofuranose (s_4108)  (cytoplasm)

127. Acetylcysteine transport via proton symport
   H+ (s_0796) + N-acetyl-L-cysteine (s_4111) ⇌ H+ (s_0794) + N-acetyl-L-cysteine (s_4110)  (cytoplasm)

128. etrathionate transport via diffusion
   tetrathionate (s_4114) ⇌ tetrathionate (s_4112)  (cytoplasm)

129. 5-Dehydro-D-gluconate transport via proton symport
   H+ (s_0796) + 5-dehydro-D-gluconate (s_4118) ⇌ H+ (s_0794) + 5-dehydro-D-gluconate (s_4117)  (cytoplasm)

130. 2',3'-Cyclic CMP transport in via proton symport
   H+ (s_0796) + 2',3'-cyclic CMP (s_4127) ⇌ H+ (s_0794) + 2',3'-cyclic CMP (s_4126)  (cytoplasm)

131. Methanol diffusion
   methanol (s_4123) → methanol (s_4124)  (cytoplasm)

132. alpha-Methyl-D-glucoside transport via proton symport
   H+ (s_0796) + methyl alpha-D-glucopyranoside (s_4125) ⇌ H+ (s_0794) + methyl alpha-D-glucopyranoside (s_4122)  (cytoplasm)

133. D-tagatose uptake via diffusion
   D-tagatose (s_4130) ⇌ D-tagatose (s_4128)  (cytoplasm)
   Genes: HXT15 [YDL245C] or HXT7 [YDR342C] or HXT6 [YDR343C] or HXT3 [YDR345C] or HXT13 [YEL069C] or HXT10 [YFL011W] or HXT4 [YHR092C] or HXT1 [YHR094C] or HXT5 [YHR096C] or HXT8 [YJL214W] or HXT9 [YJL219W] or HXT16 [YJR158W] or HXT2 [YMR011W] or HXT17 [YNR072W] or HXT11 [YOL156W]
   Note: added after the Biolog update (PR #149); D-tagatose_C Source

134. glycerol 1-phosphate transport
   glycerol 1-phosphate (s_4049) ⇌ glycerol 1-phosphate (s_4048)  (cytoplasm)
   Note: added after the Biolog update (PR #149); glycerol 1-phosphate_P Source

135. D-O-Phosphoserine transport in/out via proton symport
   H+ (s_0796) + O-phosphonatooxy-D-serine(2-) (s_4078) ⇌ H+ (s_0794) + O-phosphonatooxy-D-serine(2-) (s_4077)  (cytoplasm)

136. L-Cysteate transport via proton symport
   H+ (s_0796) + L-cysteate (s_4139) ⇌ H+ (s_0794) + L-cysteate (s_4138)  (cytoplasm)

137. 2-Hydroxyethanesulfonate transport via proton symport
   H+ (s_0796) + 2-hydroxyethane-1-sulfonate (s_4116) ⇌ H+ (s_0794) + 2-hydroxyethane-1-sulfonate (s_4115)  (cytoplasm)

138. 3-Oxalomalate transport via proton symport
   H+ (s_0796) + 3-oxalomalate(3-) (s_4137) ⇌ H+ (s_0794) + 3-oxalomalate(3-) (s_4136)  (cytoplasm)

139. N-Acetylmethionine transport via proton symport
   H+ (s_0796) + N(alpha)-acetyl-L-methionine (s_4135) ⇌ H+ (s_0794) + N(alpha)-acetyl-L-methionine (s_4134)  (cytoplasm)

140. Phosphotyrosine transport via proton symport
   H+ (s_0796) + O(4)-phospho-L-tyrosine (s_4097) ⇌ H+ (s_0794) + O(4)-phospho-L-tyrosine (s_4096)  (cytoplasm)

141. thymidine 3-monophosphate transport
   thymidine 3'-monophosphate (s_4045) ⇌ thymidine 3'-monophosphate (s_4044)  (cytoplasm)
   Note: added after the Biolog update (PR #149); thymidine 3'-monophosphate_P Source

142. thymidine 5-monophosphate transport
   thymidine 5'-monophosphate (s_4047) ⇌ thymidine 5'-monophosphate (s_4046)  (cytoplasm)
   Note: added after the Biolog update (PR #149); thymidine 5'-monophosphate_P Source

143. 23cGMP transport via diffusion (extracellular to periplasm)
   2',3'-cyclic GMP (s_4095) ⇌ 2',3'-cyclic GMP (s_4094)  (cytoplasm)

144. D-Glycerate 2-phosphate transport in/out via proton symport
   H+ (s_0796) + 2-phospho-D-glyceric acid (s_4141) ⇌ 2-phospho-D-glyceric acid (s_0188) + H+ (s_0794)  (cytoplasm)

145. 3-Phospho-D-glycerate transport in/out via proton symport
   H+ (s_0796) + 3-phosphonato-D-glycerate(3-) (s_4142) ⇌ 3-phosphonato-D-glycerate(3-) (s_0260) + H+ (s_0794)  (cytoplasm)

146. D-glucose 1-phosphate transport via diffusion
   D-glucose 1-phosphate (s_4145) ⇌ D-glucose 1-phosphate (s_0567)  (cytoplasm)

147. carbamoyl phosphate nuclear transport via diffusion
   carbamoyl phosphate (s_4146) ⇌ carbamoyl phosphate (s_0455)  (cytoplasm)

148. O-Phospho-L-serine transport in via proton symport
   H+ (s_0796) + 3-phospho-serine (s_4147) ⇌ 3-phospho-serine (s_0259) + H+ (s_0794)  (cytoplasm)

149. GMP transport via proton symport
   H+ (s_0796) + GMP (s_4148) ⇌ GMP (s_0782) + H+ (s_0794)  (cytoplasm)

150. myo-inositol phosphate transport via diffusion (extracellular to periplasm)
   myo-inositol hexakisphosphate (s_4149) ⇌ myo-inositol hexakisphosphate (s_1158)  (cytoplasm)

151. D-glucose 6-phosphate transport
   D-glucose 6-phosphate (s_4150) ⇌ D-glucose 6-phosphate (s_0568)  (cytoplasm)

152. UMP transport
   UMP (s_4151) ⇌ UMP (s_1545)  (cytoplasm)

153. Phosphoenolpyruvate transport in via proton symport
   H+ (s_0796) + phosphoenolpyruvate (s_4152) ⇌ H+ (s_0794) + phosphoenolpyruvate (s_1360)  (cytoplasm)

154. Mannose 6-phosphate transport via diffusion (extracellular to periplasm)
   D-mannose 6-phosphate (s_4153) ⇌ D-mannose 6-phosphate (s_0574)  (cytoplasm)

155. 6-Phospho-D-gluconate transport in/out via proton symport
   H+ (s_0796) + 6-phospho-D-gluconate (s_4155) ⇌ 6-phospho-D-gluconate (s_0340) + H+ (s_0794)  (cytoplasm)

156. MAN1P transport in/out via proton symport
   H+ (s_0796) + D-mannose 1-phosphate (s_4156) ⇌ D-mannose 1-phosphate (s_0573) + H+ (s_0794)  (cytoplasm)

157. Pyrophosphate transport in via proton symport
   2 H+ (s_0796) + diphosphate (s_4157) ⇌ diphosphate (s_0633) + 2 H+ (s_0794)  (cytoplasm)

158. Choline phosphate intracellular transport
   choline phosphate (s_4158) ⇌ choline phosphate (s_0514)  (cytoplasm)
   Note: added after the Biolog update (PR #149); choline phosphate_P Source

159. thiosulfate transport
   thiosulfate (s_4159) ⇌ thiosulfate (s_4113)  (cytoplasm)

160. AMP transport in/out via proton symport
   H+ (s_0796) + AMP (s_4160) ⇌ AMP (s_0423) + H+ (s_0794)  (cytoplasm)

161. 23cAMP transport via diffusion (extracellular to periplasm)
   2',3'-cyclic AMP (s_4161) ⇌ 2',3'-cyclic AMP (s_0131)  (cytoplasm)

162. Adenosine- 2'-Monophosphate transport in via proton symport
   H+ (s_0796) + adenosine 2'-phosphate (s_4162) ⇌ adenosine 2'-phosphate (s_0389) + H+ (s_0794)  (cytoplasm)

163. CMP transport in/out via proton symport
   H+ (s_0796) + CMP (s_4163) ⇌ CMP (s_0526) + H+ (s_0794)  (cytoplasm)

164. D-glucosamine transport via diffusion (extracellular to periplasm)
   D-Glucosamine (s_4164) ⇌ D-Glucosamine (s_3953)  (cytoplasm)

165. Dihydroxyacetone transport via facilitated diffusion
   glycerone (s_4167) ⇌ glycerone (s_0771)  (cytoplasm)

166. N-acetyl-L-glutamate transport
   N-acetyl-L-glutamate (s_4172) ⇌ N-acetyl-L-glutamate (s_4173)  (cytoplasm)
   Note: added after the Biolog update (PR #149); N-acetyl-L-glutamate_N Source

167. Lipoamide transport via proton symport
   H+ (s_0796) + lipoamide (s_4174) ⇌ H+ (s_0794) + lipoamide (s_4175)  (cytoplasm)

168. L-methionine S-oxide transport via diffusion (extracellular)
   L-Methionine S-oxide (s_4176) ⇌ L-Methionine S-oxide (s_3837)  (cytoplasm)

169. Cysteamine transport via proton antiport
   H+ (s_0796) + cysteamine (s_4074) ⇌ H+ (s_0794) + cysteamine (s_4073)  (cytoplasm)

170. Ca(2+) transport
   H+ (s_0796) + Ca(2+) (s_4199) ⇌ H+ (s_0794) + Ca(2+) (s_3880)  (cytoplasm)
   Genes: SMF1 [YOL122C]
   Note: added for BiomassUpdate (PR #174)

171. chloride transport
   chloride (s_4200) ⇌ chloride (s_3778)  (cytoplasm)
   Genes: BOR1 [YNL275W]
   Note: added for BiomassUpdate (PR #174)

172. Cu2(+) transport
   H+ (s_0796) + Cu2(+) (s_4201) ⇌ H+ (s_0794) + Cu2(+) (s_4019)  (cytoplasm)
   Genes: SMF1 [YOL122C]
   Note: added for BiomassUpdate (PR #174)

173. Mn(2+) transport
   H+ (s_0796) + Mn(2+) (s_4202) ⇌ H+ (s_0794) + Mn(2+) (s_3801)  (cytoplasm)
   Genes: ALR1 [YOL130W]
   Note: added for BiomassUpdate (PR #174)

174. Zn(2+) transport
   H+ (s_0796) + Zn(2+) (s_4203) ⇌ H+ (s_0794) + Zn(2+) (s_3822)  (cytoplasm)
   Genes: ZRT1 [YGL255W] or ZRT2 [YLR130C]
   Note: added for BiomassUpdate (PR #174)

175. Mg(2+) transport
   H+ (s_0796) + Mg(2+) (s_4204) ⇌ H+ (s_0794) + Mg(2+) (s_4013)  (cytoplasm)
   Genes: HIP1 [YGR191W] or ALR1 [YOL130W]
   Note: added for BiomassUpdate (PR #174)

176. ethyl hexanoate transport
   ethyl hexanoate (s_4221) ⇌ ethyl hexanoate (s_4226)  (cytoplasm)
   Note: added for FA ester pathways (PR #190)

177. ethyl octanoate transport
   ethyl octanoate (s_4222) ⇌ ethyl octanoate (s_4227)  (cytoplasm)
   Note: added for FA ester pathways (PR #190)

178. ethyl butanoate transport
   ethyl butanoate (s_4223) ⇌ ethyl butanoate (s_4228)  (cytoplasm)
   Note: added for FA ester pathways (PR #190)

179. hexyl acetate transport
   hexyl acetate (s_4224) → hexyl acetate (s_4229)  (cytoplasm)
   Note: added for FA ester pathways (PR #190)

180. ethyl decanoate transport
   ethyl decanoate (s_4225) → ethyl decanoate (s_4230)  (cytoplasm)
   Note: added for FA ester pathways (PR #190)

181. propanal transport, cytosol
   propanal (s_4232) ⇌ propanal (s_4236)  (cytoplasm)
   Note: added for FA ester pathways (PR #190)

182. 1-propyl alcohol transport, cytosol
   propanol (s_4233) ⇌ propanol (s_4237)  (cytoplasm)
   Note: added for FA ester pathways (PR #190)

183. methional transport, cytosol
   methional (s_4238) ⇌ methional (s_4242)  (cytoplasm)
   Note: added for FA ester pathways (PR #190)

184. methionol transport, cytosol
   methionol (s_4239) ⇌ methionol (s_4243)  (cytoplasm)
   Note: added for FA ester pathways (PR #190)

185. (4-hydroxyphenyl)acetaldehyde transport, cytosol
   (4-hydroxyphenyl)acetaldehyde (s_4244) ⇌ (4-hydroxyphenyl)acetaldehyde (s_4248)  (cytoplasm)
   Note: added for FA ester pathways (PR #190)

186. tyrosol transport, cytosol
   tyrosol (s_4245) ⇌ tyrosol (s_4249)  (cytoplasm)
   Note: added for FA ester pathways (PR #190)

187. tyrosyl acetate transport
   tyrosyl acetate (s_4254) → tyrosyl acetate (s_4255)  (cytoplasm)
   Note: added for FA ester pathways (PR #190)

188. methionyl acetate transport
   methionyl acetate (s_4256) → methionyl acetate (s_4257)  (cytoplasm)
   Note: added for FA ester pathways (PR #190)

189. propyl acetate transport
   propyl acetate (s_4258) → propyl acetate (s_4259)  (cytoplasm)
   Note: added for FA ester pathways (PR #190)

190. ethyl-(2S)-lactate transport
   ethyl (2S)-lactate (s_4271) ⇌ ethyl (2S)-lactate (s_4270)  (cytoplasm)
   Note: Volatile esters and polyphosphate curation (PR #337)

191. ethyl-(2R)-lactate transport
   ethyl (2R)-lactate (s_4273) ⇌ ethyl (2R)-lactate (s_4272)  (cytoplasm)
   Note: Volatile esters and polyphosphate curation (PR #337)

192. diethyl-succinate transport
   diethyl succinate (s_4274) ⇌ diethyl succinate (s_4275)  (cytoplasm)
   Note: Volatile esters and polyphosphate curation (PR #337)

193. monoethyl-succinate transport
   monoethyl succinate (s_4276) ⇌ monoethyl succinate (s_4277)  (cytoplasm)
   Note: Volatile esters and polyphosphate curation (PR #337)

194. ethyl-benzoate transport
   ethyl benzoate (s_4278) ⇌ ethyl benzoate (s_4279)  (cytoplasm)
   Note: Volatile esters and polyphosphate curation (PR #337)

195. ethyl-pyruvate transport
   ethyl pyruvate (s_4280) ⇌ ethyl pyruvate (s_4281)  (cytoplasm)
   Note: Volatile esters and polyphosphate curation (PR #337)

196. benzyl-acetate transport
   benzyl acetate (s_4288) ⇌ benzyl acetate (s_4289)  (cytoplasm)
   Note: Volatile esters and polyphosphate curation (PR #337)

197. ethyl-isobutyrate transport
   ethyl isobutyrate (s_4286) ⇌ ethyl isobutyrate (s_4287)  (cytoplasm)
   Note: Volatile esters and polyphosphate curation (PR #337)

198. ethyl-2-methylbutyrate transport
   ethyl 2-methylbutyrate (s_4283) ⇌ ethyl 2-methylbutyrate (s_4284)  (cytoplasm)
   Note: Volatile esters and polyphosphate curation (PR #337)

199. spermidine excretion
   spermidine (s_1439) → spermidine (s_1440)  (cytoplasm)
   Genes: TPO5 [YKL174C] Closed in the default model.

200. spermidine transport
   H+ (s_0794) + spermidine (s_1440) ⇌ H+ (s_0796) + spermidine (s_1439)  (cytoplasm)
   Genes: AGP2 [YBR132C] or DUR3 [YHL016C] or GAP1 [YKR039W] or TPO1 [YLL028W] or TPO4 [YOR273C] or SAM3 [YPL274W]